ecModel (SysBioChalmers/EnzymeConstrained_humanModels): Glucocorticoid biosynthesis
Organism: Homo sapiens
5 reactions and 3 genes.

1. (No1)
   H+ [cytosol] + NADPH [cytosol] + O2 [cytosol] + progesterone [cytosol] + 0.0057511 prot_P05093 [extracellular] -> 17alpha-hydroxyprogesterone [cytosol] + H2O [cytosol] + NADP+ [cytosol]
   Genes: CYP17A1

2. (arm)
   17alpha-hydroxyprogesterone + H+ + NADPH + O2 -> pmet_HMR_1985  (cytosol)
   Genes: CYP17A1 or BCO2

3. (No1)
   2.1701e-06 prot_P05093 [extracellular] + pmet_HMR_1985 [cytosol] -> 4-androstene-3,17-dione [cytosol] + acetate [cytosol] + H2O [cytosol] + NADP+ [cytosol]
   Genes: CYP17A1

4. (No2)
   pmet_HMR_1985 [cytosol] + 0.052411 prot_Q9BYV7 [extracellular] -> 4-androstene-3,17-dione [cytosol] + acetate [cytosol] + H2O [cytosol] + NADP+ [cytosol]
   Genes: BCO2

5. (No1)
   17alpha-hydroxyprogesterone [cytosol] + H+ [cytosol] + NADPH [cytosol] + O2 [cytosol] + 6.9444e-05 prot_P08686 [extracellular] -> 11-deoxycortisol [cytosol] + H2O [cytosol] + NADP+ [cytosol]
   Genes: CYP21A2